MD2 (SystemsBioinformatics/pub-data): Lysine Biosynthesis
Organism: an organism or community that the file does not name
4 reactions and 4 genes.

1. Homoserine dehydrogenase  NADH   irreversible, EC 1.1.1.3
   L-Aspartate 4-semialdehyde + H+ + NADH <-> L-Homoserine + NAD+  (cytosol)
   Genes: BP2784

2. L-2,3,4,5-tetrahydrodipicolinate N2-acetyltransferase, EC 2.3.1.-, 2.3.1.89
   Acetyl-CoA + H2O + 2,3,4,5-Tetrahydrodipicolinate -> CoA + N-Acetyl-L-2-amino-6-oxopimelate  (cytosol)
   Genes: BP0092

3. E N-acetyl-L,L-diaminopimelate aminotransferase, EC 2.6.1.-
   L-Glutamate + N-Acetyl-L-2-amino-6-oxopimelate <-> 2-Oxoglutarate + N6-Acetyl-LL-2,6-diaminoheptanedioate  (cytosol)
   Genes: BP0451

4. N-acetyl-L,L-diaminopimelate deacetylase, EC 3.5.1.47
   H2O + N6-Acetyl-LL-2,6-diaminoheptanedioate <-> LL-2,6-Diaminoheptanedioate + Acetate  (cytosol)
   Genes: BP2810

Genes: BP0451, BP2810, BP2784, BP0092